Methylococcus capsulatus str. Bath SEED model (ModelSEED/ProjectNotebooks): Glycolate, glyoxylate interconversions
Organism: Methylococcus capsulatus str. Bath
3 reactions and 2 genes.

1. D-Glycerate:NADP+ 2-oxidoreductase (rxn01011), EC 1.1.1.26
   NAD + Glycerate ⇌ NADH + H+ + Hydroxypyruvate  (cytosol)
   Genes: peg.774

2. D-Glycerate:NADP+ 2-oxidoreductase (rxn01013), EC 1.1.1.79
   NADP + Glycerate ⇌ NADPH + H+ + Hydroxypyruvate  (cytosol)
   Genes: peg.774

3. 2-Phosphoglycolate phosphohydrolase (rxn00980), EC 3.1.3.18
   H2O + 2-Phosphoglycolate → Phosphate + H+ + Glycolate  (cytosol)
   Genes: peg.2514